De Novo Triacylglycerol Biosynthesis TG(14:1(9Z)/18:2(9Z,12Z)/20:5(5Z,8Z,11Z,14Z,17Z)) (SMP0073273, PW074289)

Organism: Bos taurus
Category: Metabolic

Reactions
1. NADH + Dihydroxyacetone phosphate + Hydrogen Ion => NAD + Glycerol 3-phosphate; enzyme: Glycerol-3-phosphate dehydrogenase [NAD(+)], cytoplasmic (GPD1)
2. Myristoleoyl-CoA + Glycerol 3-phosphate => Coenzyme A + LPA(14:1(9Z)/0:0); enzyme: Dihydroxyacetone phosphate acyltransferase (GNPAT)
3. Transport: LPA(14:1(9Z)/0:0) [Mitochondrial Outer Membrane] => LPA(14:1(9Z)/0:0) [Endoplasmic Reticulum Membrane]
4. Linoleoyl-CoA + LPA(14:1(9Z)/0:0) => Coenzyme A + PA(14:1(9Z)/18:2(9Z,12Z)); enzyme: 1-acyl-sn-glycerol-3-phosphate acyltransferase alpha (AGPAT1)
5. Water + PA(14:1(9Z)/18:2(9Z,12Z)) => DG(14:1(9Z)/18:2(9Z,12Z)/0:0) + Phosphate; enzyme: Lipin 1 (LPIN1)
6. Eicosapentaenoyl-CoA + DG(14:1(9Z)/18:2(9Z,12Z)/0:0) => Coenzyme A + TG(14:1(9Z)/18:2(9Z,12Z)/20:5(5Z,8Z,11Z,14Z,17Z)); enzyme: Diacylglycerol O-acyltransferase 1 (DGAT1)

Linked pathways
Glycolysis via Dihydroxyacetone phosphate

Proteins
Glycerol-3-phosphate dehydrogenase [NAD(+)], cytoplasmic (GPD1, Q5EA88); Dihydroxyacetone phosphate acyltransferase (GNPAT, A4IF87); Lipin 1 (LPIN1, E1BPE8); Diacylglycerol O-acyltransferase 1 (DGAT1, Q8MK44); 1-acyl-sn-glycerol-3-phosphate acyltransferase alpha (AGPAT1, Q95JH2)

Metabolites
Coenzyme A; DG(14:1(9Z)/18:2(9Z,12Z)/0:0); Dihydroxyacetone phosphate; Eicosapentaenoyl-CoA; Glycerol 3-phosphate; Hydrogen Ion; LPA(14:1(9Z)/0:0); Linoleoyl-CoA; Myristoleoyl-CoA; NAD; NADH; PA(14:1(9Z)/18:2(9Z,12Z)); Phosphate; TG(14:1(9Z)/18:2(9Z,12Z)/20:5(5Z,8Z,11Z,14Z,17Z)); Water

Description
A triglyceride (TG, triacylglycerol, TAG, or triacylglyceride) is an ester derived from glycerol and three fatty acids. Triglycerides are the main constituents of body fat in humans and other animals, as well as vegetable fat. They are also present in the blood to enable the bidirectional transference of adipose fat and blood glucose from the liver, and are a major component of human skin oils (Wikipedia). De novo biosynthesis of triglycerides is also known as the phosphatidic acid pathway, and it is mainly associated with the liver and adipose tissue. All membrane-localized enzymes are coloured dark green in the image. First, dihydroxyacetone phosphate (or glycerone phosphate) from glycolysis is used by the cytosolic enzyme glycerol-3-phosphate dehydrogenase [NAD(+)] to synthesize sn-glycerol 3-phosphate. Second, the mitochondrial outer membrane enzyme glycerol-3-phosphate acyltransferase esterifies an acyl-group to the sn-1 position of sn-glycerol 3-phosphate to form 1-acyl-sn-glycerol 3-phosphate (lysophosphatidic acid or LPA). The next three steps are localized to the endoplasmic reticulum membrane. The enzyme 1-acyl-sn-glycerol-3-phosphate acyltransferase converts LPA into phosphatidic acid (1,2-diacyl-sn-glycerol 3-phosphate) by esterifying an acyl-group to the sn-2 position of the glycerol backbone. Next, magnesium-dependent phosphatidate phosphatase catalyzes the conversion of phosphatidic acid into diacylglycerol. Last, the enzyme diacylglycerol O-acyltransferase synthesizes triacylglycerol from diacylglycerol and a fatty acyl-CoA.